AGORA2 Enterococcus faecalis UAA907: CoA synthesis
Organism: Enterococcus faecalis UAA907
9 reactions and 10 genes.

- apoprotein + Coenzyme A → acyl carrier protein + proton + adenosine 3,5-bismonophosphate(4-) in the cytosol. acyl-carrier protein synthase (EC 2.7.8.7), encoded by SCS_RS06615.
- 2-Dehydropantoate + proton + Nicotinamide adenine dinucleotide phosphate - reduced → Nicotinamide adenine dinucleotide phosphate + (R)-Pantoate in the cytosol. 2-dehydropantoate 2-reductase (EC 1.1.1.169), encoded by 1157376.3.1601.peg or 1157376.3.2091.peg or 1157376.3.279.peg.
- ATP + (R)-Pantothenate → D-4-Phosphopantothenate + ADP + proton in the cytosol. Pantothenate Kinase (EC 2.7.1.33), encoded by 1157376.3.184_7.peg.
- D-4-Phosphopantothenate + ATP + L-cysteine → N-((R)-4-Phosphopantothenoyl)-L-cysteine + AMP + proton + Diphosphate in the cytosol. Phosphopantothenate-Cysteine Ligase (EC 6.3.2.-, 6.3.2.5), encoded by SCS_RS14780.
- N-((R)-4-Phosphopantothenoyl)-L-cysteine + proton → Carbon dioxide + Pantetheine 4-phosphate in the cytosol. Phosphopantothenoylcysteine Decarboxylase (EC 4.1.1.36), encoded by 1157376.3.2249.peg.
- ATP + proton + Pantetheine 4-phosphate → Dephospho-CoA + Diphosphate in the cytosol. Phosphopantetheine Adenylyltransferase (Ec 2.7.7.3), encoded by 1157376.3.2097_15.peg.
- ATP + Dephospho-CoA → ADP + Coenzyme A + proton in the cytosol. Dephospho Coenzyme A Kinase (EC 2.7.1.24), encoded by 1157376.3.667_12.peg.
- ATP + pantetheine ⇌ ADP + proton + Pantetheine 4-phosphate in the cytosol. ATP:Pantothenate 4-Phosphotransferase (EC 2.7.1.33), encoded by 1157376.3.184_7.peg.
- D-4-Phosphopantothenate + CTP + L-cysteine → N-((R)-4-Phosphopantothenoyl)-L-cysteine + CMP + proton + Diphosphate in the cytosol. (R)-4-Phosphopantothenate:L-Cysteine Ligase Ec:6.3.2.5, encoded by 1157376.3.2248.peg.

Genes: SCS_RS06615, 1157376.3.667_12.peg, 1157376.3.1601.peg, 1157376.3.2091.peg, 1157376.3.279.peg, 1157376.3.184_7.peg, 1157376.3.2249.peg, SCS_RS14780, 1157376.3.2097_15.peg, 1157376.3.2248.peg